Amino sugar and nucleotide sugar metabolism in Lacticaseibacillus rhamnosus
Subsystem of Lactobacillus rhamnosus strain 943_LRHA (Tjmoutinho/Lactobacillus), a genome-scale metabolic model of Lacticaseibacillus rhamnosus. It holds 15 reactions and 17 genes.
The model file names no subsystems; reactions are grouped by the subsystem or pathway that their identifiers have in BiGG, VMH, KEGG or MetaCyc, so a group may be only a fragment of its pathway.

- ATP + L-Arabinose <=> ADP + H+ + beta-L-Arabinose 1-phosphate in the cytosol. ATP:L-arabinose 1-phosphotransferase (EC 2.7.1.46), encoded by 47715__SBML_DOTvSBML_DOT__peg_._2270.
- CDPparatose <=> CDPtyvelose in the cytosol. CDP-3,6-dideoxy-D-glucose 2-epimerase (EC 5.1.3.10), encoded by 47715__SBML_DOTvSBML_DOT__peg_._1415.
- N-Acetyl-D-glucosamine 6-phosphate <=> N-Acetyl-D-glucosamine1-phosphate in the cytosol. N-Acetyl-D-glucosamine 1-phosphate 1,6-phosphomutase (EC 5.4.2.3), encoded by 47715__SBML_DOTvSBML_DOT__peg_._41 or 47715__SBML_DOTvSBML_DOT__peg_._443.
- UTP + N-Acetyl-D-glucosamine1-phosphate <=> PPi + UDP-N-acetylglucosamine in the cytosol. UTP:N-acetyl-alpha-D-glucosamine-1-phosphate uridylyltransferase (EC 2.7.7.23), encoded by (47715__SBML_DOTvSBML_DOT__peg_._1066 and 47715__SBML_DOTvSBML_DOT__peg_._1066) or 47715__SBML_DOTvSBML_DOT__peg_._1388.
- H2O + UDP-N-acetylglucosamine => UDP + N-Acetyl-D-mannosamine in the cytosol. UDP-N-acetyl-D-glucosamine 2-epimerase (EC 3.2.1.183, 5.1.3.14), encoded by 47715__SBML_DOTvSBML_DOT__peg_._1415.
- UDP-N-acetylglucosamine <=> UDP-N-acetyl-D-galactosamine in the cytosol. UDP-N-acetyl-D-glucosamine 4-epimerase (EC 5.1.3.2, 5.1.3.7), encoded by 47715__SBML_DOTvSBML_DOT__peg_._1220 or 47715__SBML_DOTvSBML_DOT__peg_._1410.
- UDP-N-acetylglucosamine <=> UDP-N-acetyl-D-mannosamine in the cytosol. UDP-N-acetyl-D-glucosamine 2-epimerase (EC 5.1.3.14), encoded by 47715__SBML_DOTvSBML_DOT__peg_._1415.
- UDP-N-acetylglucosamine + Phosphoenolpyruvate <=> Phosphate + UDP-N-acetylglucosamine enolpyruvate in the cytosol. Phosphoenolpyruvate:UDP-N-acetyl-D-glucosamine 1-carboxyvinyl-transferase (EC 2.5.1.7), encoded by 47715__SBML_DOTvSBML_DOT__peg_._1046.
- NADP + UDP-MurNAc <=> NADPH + H+ + UDP-N-acetylglucosamine enolpyruvate in the cytosol. UDP-N-acetylmuramate:NADP+ oxidoreductase (EC 1.1.1.158, 1.3.1.98), encoded by 47715__SBML_DOTvSBML_DOT__peg_._2748.
- H2O + N-Acetyl-D-glucosamine 6-phosphate <=> Acetate + D-Glucosamine phosphate in the cytosol. N-Acetyl-D-glucosamine-6-phosphate amidohydrolase (EC 3.5.1.25), encoded by 47715__SBML_DOTvSBML_DOT__peg_._1461 or 47715__SBML_DOTvSBML_DOT__peg_._464.
- H2O + D-Glucosamine phosphate => NH3 + D-fructose-6-phosphate in the cytosol. D-glucosamine-6-phosphate aminohydrolase (ketol isomerizing) (EC 3.5.99.6), encoded by 47715__SBML_DOTvSBML_DOT__peg_._3077.
- D-Glucosamine1-phosphate <=> D-Glucosamine phosphate in the cytosol. D-Glucosamine 1-phosphate 1,6-phosphomutase (EC 5.4.2.10), encoded by 47715__SBML_DOTvSBML_DOT__peg_._2732 or 47715__SBML_DOTvSBML_DOT__peg_._623.
- UDP-glucose <=> H2O + UDP-4-oxo-6-deoxy-D-glucose in the cytosol. UDP-glucose 4,6-hydro-lyase (UDP-4-dehydro-6-deoxy-D-glucose-forming) (EC 4.2.1.76), encoded by 47715__SBML_DOTvSBML_DOT__peg_._1699.
- Acetyl-CoA + D-Glucosamine1-phosphate => CoA + H+ + N-Acetyl-D-glucosamine1-phosphate in the cytosol. Acetyl-CoA:D-glucosamine-1-phosphate N-acetyltransferase (EC 2.3.1.157), encoded by 47715__SBML_DOTvSBML_DOT__peg_._1066 and 47715__SBML_DOTvSBML_DOT__peg_._1066.
- ATP + D-Galacturonate <=> ADP + H+ + D-Galacturonate 1-phosphate in the cytosol. ATP:D-galacturonate 1-phosphotransferase (EC 2.7.1.44), encoded by 47715__SBML_DOTvSBML_DOT__peg_._1516.

Genes: 47715__SBML_DOTvSBML_DOT__peg_._2270, 47715__SBML_DOTvSBML_DOT__peg_._1415, 47715__SBML_DOTvSBML_DOT__peg_._1220, 47715__SBML_DOTvSBML_DOT__peg_._1410, 47715__SBML_DOTvSBML_DOT__peg_._41, 47715__SBML_DOTvSBML_DOT__peg_._443, 47715__SBML_DOTvSBML_DOT__peg_._1461, 47715__SBML_DOTvSBML_DOT__peg_._464, 47715__SBML_DOTvSBML_DOT__peg_._3077, 47715__SBML_DOTvSBML_DOT__peg_._1699, 47715__SBML_DOTvSBML_DOT__peg_._2748, 47715__SBML_DOTvSBML_DOT__peg_._1046, 47715__SBML_DOTvSBML_DOT__peg_._1066, 47715__SBML_DOTvSBML_DOT__peg_._1516, 47715__SBML_DOTvSBML_DOT__peg_._2732, 47715__SBML_DOTvSBML_DOT__peg_._623, 47715__SBML_DOTvSBML_DOT__peg_._1388